TCA cycle V (2-oxoglutarate synthase) in an organism or community that the file does not name
Subsystem of Mergem of draft translated to metanetx (mergem v1.1.0) (natJimenez/eukaryo_methods), a genome-scale metabolic model of an organism or community that the file does not name. It holds 7 reactions and 19 genes.
The model file names no subsystems; reactions are grouped by the subsystem or pathway that their identifiers have in BiGG, VMH, KEGG or MetaCyc, so a group may be only a fragment of its pathway.

- D-threo-isocitrate + NADP+ <-> 2-oxoglutarate + CO2 + NADPH in the cytosol. isocitrate dehydrogenase, encoded by gp_EGW__ONE____THREE____FIVE____THREE____SIX______FOUR____SIX______ONE__ or gp_EGV__NINE____FOUR____SEVEN____ONE____FOUR______FOUR____SIX______ONE__ or gp_EGW__ZERO____FIVE____THREE____NINE____SIX______FOUR____SIX______ONE__ or gp_EGW__ONE____FOUR____ZERO____NINE____ONE______FOUR____SIX______ONE__ or gp_EGV__NINE____ONE____TWO____EIGHT____ONE______FOUR____SIX______ONE__.
- acetyl-CoA + H2O + glyoxylate -> H+ + (S)-malate + CoA in the cytosol. malate synthase, encoded by gp_EGW__ZERO____NINE____THREE____SIX____FOUR______FOUR____SIX______ONE__.
- (S)-malate <-> fumarate + H2O in the cytosol. fumarase C, encoded by gp_EGW__ZERO____FIVE____SEVEN____SIX____TWO______FOUR____SIX______ONE__.
- (S)-malate + NAD+ <-> oxaloacetate + NADH + H+ in the cytosol. malate dehydrogenase, encoded by gp_EGW__ZERO____ONE____EIGHT____THREE____FIVE______FOUR____SIX______ONE__ or gp_EGW__ZERO____ZERO____THREE____FIVE____EIGHT______FOUR____SIX______ONE__.
- H2O + oxaloacetate + acetyl-CoA -> citrate + CoA + H+ in the cytosol. citrate synthase, encoded by gp_EGV__NINE____SIX____SIX____NINE____THREE______FOUR____SIX______ONE__ or gp_EGW__ONE____TWO____FIVE____ZERO____THREE______FOUR____SIX______ONE__.
- an electron-transfer quinone + succinate -> an electron-transfer quinol + fumarate in the cytosol. succinate dehydrogenase complex, encoded by gp_EGW__ZERO____NINE____ZERO____FOUR____ONE______FOUR____SIX______ONE__ or gp_EGV__NINE____TWO____EIGHT____NINE____FIVE______FOUR____SIX______ONE__ or gp_EGW__ONE____FOUR____ONE____SEVEN____TWO______FOUR____SIX______ONE__ or gp_EGW__ZERO____EIGHT____FIVE____SIX____NINE______FOUR____SIX______ONE__.
- succinate + CoA + ATP <-> succinyl-CoA + ADP + phosphate in the cytosol. succinyl-CoA synthetase, encoded by gp_EGV__NINE____SEVEN____SEVEN____THREE____NINE______FOUR____SIX______ONE__ or gp_EGV__NINE____ONE____FIVE____SEVEN____ZERO______FOUR____SIX______ONE__ or gp_EGV__NINE____THREE____TWO____ZERO____EIGHT______FOUR____SIX______ONE__ or gp_EGV__NINE____SEVEN____ONE____THREE____FIVE______FOUR____SIX______ONE__.